Cardiolipin Biosynthesis CL(12:0/i-22:0/24:0/24:0) (SMP0194889)

Organism: Homo sapiens
Category: Metabolite Pathway / Metabolic

Description
Cardiolipin (CL) is an important component of the inner mitochondrial membrane where it constitutes about 20% of the total lipid composition. It is essential for the optimal function of numerous enzymes that are involved in mitochondrial energy metabolism (Wikipedia). Cardiolipin biosynthesis occurs mainly in the mitochondria, but there also exists an alternative synthesis route for CDP-diacylglycerol that takes place in the endoplasmic reticulum. This second route may supplement this pathway. All membrane-localized enzymes are coloured dark green in the image. First, dihydroxyacetone phosphate (or glycerone phosphate) from glycolysis is used by the cytosolic enzyme glycerol-3-phosphate dehydrogenase [NAD(+)] to synthesize sn-glycerol 3-phosphate. Second, the mitochondrial outer membrane enzyme glycerol-3-phosphate acyltransferase esterifies an acyl-group to the sn-1 position of sn-glycerol 3-phosphate to form 1-acyl-sn-glycerol 3-phosphate (lysophosphatidic acid or LPA). Third, the enzyme 1-acyl-sn-glycerol-3-phosphate acyltransferase converts LPA into phosphatidic acid (PA or 1,2-diacyl-sn-glycerol 3-phosphate) by esterifying an acyl-group to the sn-2 position of the glycerol backbone. PA is then transferred to the inner mitochondrial membrane to continue cardiolipin synthesis. Fourth, magnesium-dependent phosphatidate cytidylyltransferase catalyzes the conversion of PA into CDP-diacylglycerol. Fifth, CDP-diacylglycerol--glycerol-3-phosphate 3-phosphatidyltransferase synthesizes phosphatidylglycerophosphate (PGP). Sixth, phosphatidylglycerophosphatase and protein-tyrosine phosphatase dephosphorylates PGP to form phosphatidylglycerol (PG). Last, cardiolipin synthase catalyzes the synthesis of cardiolipin by transferring a phosphatidyl group from a second CDP-diacylglycerol to PG. It requires a divalent metal cation cofactor.